Purine metabolism in Saccharomyces cerevisiae S288C
Subsystem of Model Exported from COBRA Toolbox (hongzhonglu/yeast_GEM_multi_omics_analysis), a genome-scale metabolic model of Saccharomyces cerevisiae S288C. It holds 56 reactions and 35 genes.

reaction | equation | compartment | EC | gene rule | PMID
r_0147: adenylate cyclase | ATP → 3',5'-cyclic AMP + diphosphate | cytoplasm | - | CYR1 [YJL005W] | -
r_0148: adenylate kinase | AMP + ATP → 2 ADP | cytoplasm | - | FAP7 [YDL166C] or ADK1 [YDR226W] | -
r_0223: ATP adenylyltransferase | ADP + GTP + H+ → P1-(5'-adenosyl),P4-(5'-guanosyl) tetraphosphate + phosphate | cytoplasm | - | APA1 [YCL050C] | -
r_0224: ATP adenylyltransferase | GDP + GTP + H+ → P(1),P(4)-bis(5'-guanosyl) tetraphosphate + phosphate | cytoplasm | - | APA1 [YCL050C] | -
r_0800: nucleoside diphosphate kinase | ATP + GDP → ADP + GTP | cytoplasm | - | YNK1 [YKL067W] | -
r_0804: nucleoside triphosphatase | GTP + H2O → GDP + H+ + phosphate | cytoplasm | - | FUN12 [YAL035W] or DNM1 [YLL001W] or YND1 [YER005W] | -
r_0810: nucleoside-diphosphatase (GDP), Golgi | GDP + H2O → GMP + H+ + phosphate | cytoplasm | - | GDA1 [YEL042W] | -
r_0915: phosphoribosylpyrophosphate amidotransferase | H2O + L-glutamine + PRPP → 5-phosphoribosylamine + diphosphate + L-glutamate | cytoplasm | - | ADE4 [YMR300C] | -
r_0914: phosphoribosylglycinamidine synthetase | 5-phosphoribosylamine + ATP + L-glycine → 5-phospho-ribosyl-glycineamide + ADP + H+ + phosphate | cytoplasm | - | ADE57 [YGL234W] | -
r_0499: glycinamide ribotide transformylase | 10-formyl-THF + 5-phospho-ribosyl-glycineamide → 5'-phosphoribosyl-N-formylglycineamide + H+ + THF | cytoplasm | - | ADE8 [YDR408C] | -
r_0079: 5'-phosphoribosylformyl glycinamidine synthetase | 5'-phosphoribosyl-N-formylglycineamide + ATP + H2O + L-glutamine → 5'-phosphoribosyl-N-formylglycineamidine + ADP + H+ + L-glutamate + phosphate | cytoplasm | - | ADE6 [YGR061C] | -
r_0855: phopshoribosylaminoimidazole synthetase | 5'-phosphoribosyl-N-formylglycineamidine + ATP → 5'-phosphoribosyl-5-aminoimidazole + ADP + H+ + phosphate | cytoplasm | - | ADE57 [YGL234W] | -
r_0911: phosphoribosylaminoimidazole-carboxylase | 5'-phosphoribosyl-5-aminoimidazole + carbon dioxide → H+ + phosphoribosyl-carboxy-aminoimidazole | cytoplasm | - | ADE2 [YOR128C] | -
r_0908: phosphoribosyl amino imidazolesuccinocarbozamide synthetase | ATP + L-aspartate + phosphoribosyl-carboxy-aminoimidazole → 5'-phosphoribosyl-4-(N-succinocarboxamide)-5-aminoimidazole + ADP + 2 H+ + phosphate | cytoplasm | - | ADE1 [YAR015W] | -
r_0151: adenylosuccinate lyase (AICAR) | 5'-phosphoribosyl-4-(N-succinocarboxamide)-5-aminoimidazole → AICAR + fumarate | cytoplasm | - | ADE13 [YLR359W] | -
r_0912: phosphoribosylaminoimidazolecarboxamide formyltransferase | 10-formyl-THF + AICAR ⇌ phosphoribosyl-formamido-carboxamide + THF | cytoplasm | - | ADE16 [YLR028C] or ADE17 [YMR120C] | -
r_0570: inosine monophosphate cyclohydrolase | phosphoribosyl-formamido-carboxamide ⇌ H2O + IMP | cytoplasm | - | ADE16 [YLR028C] or ADE17 [YMR120C] | -
r_0153: adenylosuccinate synthase | GTP + IMP + L-aspartate → adenylo-succinate + GDP + 2 H+ + phosphate | cytoplasm | - | ADE12 [YNL220W] | -
r_0152: adenylosuccinate lyase | adenylo-succinate ⇌ AMP + fumarate | cytoplasm | - | ADE13 [YLR359W] | -
r_0565: IMP dehydrogenase | H2O + IMP + NAD → H+ + NADH + xanthosine-5-phosphate | cytoplasm | - | IMD2 [YHR216W] or IMD3 [YLR432W] or IMD4 [YML056C] | -
r_0514: GMP synthase | ATP + H2O + L-glutamine + xanthosine-5-phosphate → AMP + diphosphate + GMP + 2 H+ + L-glutamate | cytoplasm | - | GUA1 [YMR217W] | -
r_0528: guanylate kinase | ATP + GMP → ADP + GDP | cytoplasm | - | GUK1 [YDR454C] | -
r_0529: guanylate kinase (GMP:dATP) | dATP + GMP ⇌ dADP + GDP | cytoplasm | - | GUK1 [YDR454C] | -
r_0796: nucleoside diphosphate kinase | ATP + dADP → ADP + dATP | cytoplasm | - | YNK1 [YKL067W] | -
r_1723: dATP deamination | dATP + H+ + H2O → ammonium + dITP | cytoplasm | - | - | -
r_0802: nucleoside diphosphate kinase | ATP + dIDP ⇌ ADP + dITP | cytoplasm | - | YNK1 [YKL067W] | -
r_4335: Endopolyphosphatase (EC 3.6.1.10) (Deoxyadenosine triphosphate phosphohydrolase) (dATP phosphohydrolase) (EC 3.6.1.-) (Exopolyphosphatase) (EC 3.6.1.11) (Phosphate metabolism protein 5) | dATP + H2O → dADP + H+ + phosphate | cytoplasm | - | PPN1 [YDR452W] | -
r_1725: dADP deamination | dADP + H+ + H2O → ammonium + dIDP | cytoplasm | - | - | -
r_1729: deoxyadenylate kinase | ATP + dAMP ⇌ ADP + dADP | cytoplasm | - | FAP7 [YDL166C] | -
r_1620: 5'-nucleotidase (XMP) | H2O + xanthosine-5-phosphate → phosphate + xanthosine | cytoplasm | - | - | -
r_0970: ribonucleoside-triphosphate reductase (ATP) | ATP + H+ + TRX1 → dATP + H2O + TRX1 disulphide | cytoplasm | - | TRX2 [YGR209C] | -
r_0972: ribonucleoside-triphosphate reductase (GTP) | GTP + H+ + TRX1 → dGTP + H2O + TRX1 disulphide | cytoplasm | - | TRX2 [YGR209C] | -
r_1975: nucleoside-triphosphatase (dGTP) | dGTP + H2O → dGDP + H+ + phosphate | cytoplasm | - | - | -
r_0330: deoxyguanylate kinase (dGMP:ATP) | ATP + dGMP ⇌ ADP + dGDP | cytoplasm | - | GUK1 [YDR454C] | -
r_0798: nucleoside diphosphate kinase | ATP + dGDP → ADP + dGTP | cytoplasm | - | YNK1 [YKL067W] | -
r_1974: nucleoside-diphosphatase (dGDP) | dGDP + H2O → dGMP + H+ + phosphate | cytoplasm | - | - | -
r_0974: ribonucleotide reductase | ADP + H+ + TRX1 → dADP + H2O + TRX1 disulphide | cytoplasm | - | RNR1 [YER070W] or RNR4 [YGR180C] or RNR3 [YIL066C] or RNR2 [YJL026W] | -
r_0975: ribonucleotide reductase | ADP + H+ + TRX1 → dADP + H2O + TRX1 disulphide | cytoplasm | - | RNR1 [YER070W] or RNR4 [YGR180C] or RNR3 [YIL066C] or RNR2 [YJL026W] | -
r_0978: ribonucleotide reductase | GDP + H+ + TRX1 → dGDP + H2O + TRX1 disulphide | cytoplasm | - | RNR1 [YER070W] or RNR4 [YGR180C] or RNR3 [YIL066C] or RNR2 [YJL026W] | -
r_0979: ribonucleotide reductase | GDP + H+ + TRX1 → dGDP + H2O + TRX1 disulphide | cytoplasm | - | RNR1 [YER070W] or RNR4 [YGR180C] or RNR3 [YIL066C] or RNR2 [YJL026W] | -
r_1613: 5'-nucleotidase (AMP) | AMP + H2O → adenosine + phosphate | cytoplasm | - | - | -
r_0142: adenosine kinase | adenosine + ATP → ADP + AMP + H+ | cytoplasm | - | ADO1 [YJR105W] | -
r_4749: adenosine phosphorylase | adenosine + phosphate ⇌ adenine + alpha-D-ribose 1-phosphate(2-) | cytoplasm | - | PNP1 [YLR209C] | -
r_0139: adenine phosphoribosyltransferase | adenine + PRPP → AMP + diphosphate | cytoplasm | - | APT2 [YDR441C] or APT1 [YML022W] | -
r_1722: ATP deamination | ATP + H+ + H2O → ammonium + ITP | cytoplasm | - | - | -
r_1724: ADP deamination | ADP + H+ + H2O → ammonium + IDP | cytoplasm | - | - | -
r_0801: nucleoside diphosphate kinase | ATP + IDP → ADP + ITP | cytoplasm | - | YNK1 [YKL067W] | -
r_1850: insosine kinase | ATP + inosine → ADP + H+ + IMP | cytoplasm | - | - | -
r_4333: Polyphosphate phosphohydrolase | H2O + polyphosphate ⇌ H+ + 2 phosphate | cytoplasm | - | PPX1 [YHR201C] or PPN1 [YDR452W] | -
r_4345: alkaline phosphatase | H2O + guanosine 2'-monophosphate → guanosine + phosphate | cytoplasm | - | - | -
r_1821: guanosine kinase | ATP + guanosine → ADP + GMP + H+ | cytoplasm | - | - | -
r_4347: Guanosine 3'-phosphate phosphohydrolase | H2O + 3'-GMP → guanosine + phosphate | cytoplasm | - | - | -
r_4376: adenosine 3'-phosphate phosphohydrolase | H2O + 3'-AMP → adenosine + phosphate | cytoplasm | - | - | -
r_4403: Triphosphate phosphohydrolase | H2O + triphosphate → diphosphate + phosphate | cytoplasm | - | PPX1 [YHR201C] or PPN1 [YDR452W] | -
r_4495: alkaline phosphatase | adenosine 2'-phosphate + H2O → adenosine + phosphate | cytoplasm | - | - | -
r_4766: guanylate cyclase | GTP → 3',5'-cyclic GMP + diphosphate | cytoplasm | - | CYR1 [YJL005W] | -

Genes: ADE6, APT2, APT1, ADO1, CYR1, FAP7, ADK1, ADE13, ADE12, APA1, GUK1, ADE8, GUA1, IMD2, IMD3, IMD4, ADE16, ADE17, YNK1, FUN12, DNM1, YND1, GDA1, ADE57, ADE1, ADE2, ADE4, TRX2, RNR1, RNR4, RNR3, RNR2, PPX1, PPN1, PNP1